EMBL GEMs Alistipes senegalensis JC50: genome-scale metabolic model of Alistipes senegalensis JC50
Built automatically with CarveMe from the RefSeq genome (Machado et al. 2018, PMID 30192979).

The model has 1325 reactions, 986 metabolites and 480 genes. Metabolites by compartment: cytosol 697, periplasm 159, extracellular space 130.
The model file names no subsystems; reactions are grouped by the subsystem or pathway that their identifiers have in BiGG, VMH, KEGG or MetaCyc, so a group may be only a fragment of its pathway.

Subsystems (reactions, genes):
- Exchange and demand reactions: 125, 0
- Cell Envelope Biosynthesis: 117, 33
- Glycerophospholipid metabolism: 104, 10
- Transport, Inner Membrane: 102, 21
- Alternate Carbon Metabolism: 88, 72
- Nucleotide Salvage Pathway: 85, 32
- Cofactor and Prosthetic Group Biosynthesis: 75, 57
- Transport, Outer Membrane Porin: 64, 3
- Transport: 51, 26
- Transport, extracellular: 31, 8
- Murein Recycling: 29, 12
- Inorganic Ion Transport and Metabolism: 26, 15
- Membrane Lipid Metabolism: 25, 8
- Purine and Pyrimidine Biosynthesis: 24, 21
- Tyrosine, Tryptophan, and Phenylalanine Metabolism: 21, 22
- Arginine and proline metabolism: 18, 15
- Transport, Outer Membrane: 16, 6
- Valine, leucine, and isoleucine metabolism: 15, 10
- Glycolysis / Gluconeogenesis: 15, 19
- Folate Metabolism: 14, 9
- Threonine and Lysine Metabolism: 12, 12
- Cysteine Metabolism: 11, 11
- Reactions with no subsystem: 11, 6
- Lipopolysaccharide Biosynthesis / Recycling: 11, 11
- Methionine Metabolism: 10, 7
- Histidine metabolism: 10, 9
- Pyruvate metabolism: 9, 10
- Oxidative Phosphorylation: 9, 13
- Glycine and Serine Metabolism: 9, 8
- Pentose phosphate pathway: 9, 7
- Murein Biosynthesis: 8, 3
- Alanine and Aspartate Metabolism: 6, 7
- Carbohydrates and related molecules: 6, 3
- Fatty Acid Metabolism: 6, 0
- Glutamate metabolism: 6, 6
- NAD Metabolism: 6, 5
- Amino Acid Metabolism: 5, 4
- Central Metabolism: 5, 6
- 4 hydroxyphenylacetate catabolism: 4, 2
- Lipids: 4, 3
- Lysine biosynthesis: 4, 3
- Methylglyoxal Metabolism: 4, 5
- Aromatic Compound degradation: 4, 1
- Polyprenyl Metabolism: 4, 1
- Galactose metabolism: 4, 2
- Xylan Metabolism: 4, 2
- Anaplerotic Reactions: 4, 2
- Tyrosine metabolism: 3, 1
- Citric Acid Cycle: 3, 2
- Nucleotides and nucleic acids: 3, 2
- Nucleotide Metabolism: 3, 3
- Starch and sucrose metabolism: 3, 4
- Butanoate metabolism: 3, 1
- Pyrimidine metabolism: 3, 3
- Valine, leucine and isoleucine degradation: 3, 0
- Glycine, serine, alanine, and threonine metabolism: 3, 2
- Fatty acid synthesis: 3, 2
- Mannan Metabolism: 3, 1
- 1 2 Propanediol Catabolism: 2, 0
- PHAs Metabolism: 2, 0
- Fatty Acid Degradation: 2, 1
- Propanoate metabolism: 2, 2
- Purine metabolism: 2, 1
- Riboflavin metabolism: 2, 1
- TCA cycle: 2, 0
- Putative Transporters: 2, 1
- Glucan Metabolism: 2, 3
- Nitrogen metabolism: 2, 1
- Energy Metabolism: 2, 2
- Amino acids and related molecules: 2, 2
- Laminarine Metabolism: 2, 3
- Biomass and maintenance functions: 2, 3
- Pentose and glucuronate interconversions: 2, 0
- Fructose and mannose metabolism: 2, 1
- Urea cycle and metabolism of amino groups: 1, 0
- Aminosugars metabolism: 1, 0
- Nucleotides: 1, 1
- Purine metabolism (De novo): 1, 2
- IMP Biosynthesis: 1, 1
- Alternate Carbon and Nitrogen source, Amines and Polyamines Metabolism: 1, 1
- Folate biosynthesis: 1, 1
- UTP/CTP de novo Synthesis: 1, 1
- Pyrimidine catabolism: 1, 1
- Phosphate and sulfur: 1, 0
- Membrane bioenergetics: 1, 1
- Respiratory chain: 1, 2
- Nitrite metabolism: 1, 1
- Fatty acid elongation: 1, 2
- Terpenoid backbone biosynthesis: 1, 1
- Inositol phosphate metabolism: 1, 0
- Inositol Metabolism: 1, 0
- Nitrate Reduction Pathway: 1, 0
- Aromatic Acid Breakdown: 1, 1
- Vitamins and Cofactor Biosynthesis: 1, 1
- Pyridoxine Metabolism: 1, 0
- Raffinose Metabolism: 1, 1
- Alternate Carbon source: 1, 1
- Secondary transporters: 1, 1
- Glycogen and sucrose metabolism: 1, 0
- Oxidoreduction of electron transfer metabolites: 1, 0
- Lipopolysaccharide biosynthesis: 1, 1
- Cofactor and Prosthetic Group Metabolism: 1, 3
- Tryptophan metabolism: 1, 1
- UREA CYCLE: 1, 3

Biomass reaction Biomass reaction: 0.000215957 10-Formyltetrahydrofolate + 0.497466 L-Alanine + 0.000215957 S-Adenosyl-L-methionine + 0.286451 L-Arginine + 0.233442 L-Asparagine + 0.233442 L-Aspartate + 52.4155 ATP + 0.00504062 Calcium + 0.00504062 Chloride + 0.000557809 Coenzyme A + 9.68419e-05 Co2+ + 0.129292 CTP + 0.000686609 Cu2+ + 0.0886878 L-Cysteine + 0.0253397 DATP + 0.0261638 DCTP + 0.0261638 DGTP + 0.0253397 DTTP + 0.000215957 Flavin adenine dinucleotide oxidized + 0.00650293 Fe2+ + 0.00756142 Fe3+ + 0.254849 L-Glutamine + 0.254849 L-Glutamate + 0.59329 Glycine + 0.208303 GTP + 47.0666 H2O + 0.0917461 L-Histidine + 0.281354 L-Isoleucine + 0.189029 Potassium + 0.436303 L-Leucine + 0.332324 L-Lysine + 0.148832 L-Methionine + 0.00840103 Magnesium + 0.000215957 5,10-Methylenetetrahydrofolate + 0.000669178 Mn2+ + 9.68419e-05 Menaquinol 8 + 0.00177318 Nicotinamide adenine dinucleotide + 0.000432883 Nicotinamide adenine dinucleotide phosphate + 0.179414 L-Phenylalanine + 0.214074 L-Proline + 0.000215957 Pyridoxal 5'-phosphate + 0.000215957 Riboflavin + 0.208977 L-Serine + 0.004201 Sulfate + 0.000215957 5,6,7,8-Tetrahydrofolate + 0.000215957 Thiamine diphosphate + 0.245675 L-Threonine + 0.0550478 L-Tryptophan + 0.133541 L-Tyrosine + 0.0968419 Undecaprenyl-diphospho-N-acetylmuramoyl-(N-acetylglucosamine)-L-ala-D-glu-meso-2,6-diaminopimeloyl-D-ala-D-ala + 0.139553 UTP + 0.409798 L-Valine + 0.000330231 Zinc => 52.2462 ADP + 52.2462 H+ + 52.242 Phosphate + 0.749462 Diphosphate